Cholesterol metabolism in Bifidobacterium longum subsp. infantis
Subsystem of Bifidobacterium longum infantis ATCC 15697 (SysBioengLab/iLR578), a genome-scale metabolic model of Bifidobacterium longum subsp. infantis. It holds 3 reactions and 1 gene.

1. Dimethylallyltranstransferase, EC 2.5.1.1
   Dimethylallyl diphosphate + Isopentenyl diphosphate -> Geranyl diphosphate + Diphosphate  (cytosol)
   KEGG R01658

2. Geranyltranstransferase, EC 2.5.1.10
   Geranyl diphosphate + Isopentenyl diphosphate -> Farnesyl diphosphate + Diphosphate  (cytosol)
   KEGG R02003

3. Farnesyltranstransferase (Trans, Trans, Cis-Geranylgeranyl Diphosphate-Generating), EC 2.5.1.-
   Farnesyl diphosphate + Isopentenyl diphosphate -> Diphosphate + trans,trans,cis-Geranylgeranyl diphosphate  (cytosol)
   Genes: Blon_0783